Vitamin B6 metabolism in an organism or community that the file does not name
Subsystem of TBepi3475_SEED_model (celawson87/reverseEcology), a genome-scale metabolic model of an organism or community that the file does not name. It holds 7 reactions and 6 genes.
The model file names no subsystems; reactions are grouped by the subsystem or pathway that their identifiers have in BiGG, VMH, KEGG or MetaCyc, so a group may be only a fragment of its pathway.

1. O-Phospho-4-hydroxy-L-threonine phospho-lyase (adding water) (rxn03446_c0), EC 4.2.3.1
   H2O + 4-(Phosphonooxy)-threonine -> 4-Hydroxy-L-threonine + H+ + Phosphate  (cytosol_0)
   Genes: TBepi3475_CDS_120

2. Pyridoxamine-5'-phosphate:oxygen oxidoreductase (deaminating) (rxn00208_c0), EC 1.4.3.5
   H2O + Pyridoxamine phosphate + O2 -> Pyridoxal phosphate + NH3 + H2O2  (cytosol_0)
   Genes: TBepi3475_CDS_158

3. rxn05144 (rxn05144_c0)
   D-Ribulose5-phosphate + Glyceraldehyde3-phosphate + L-Glutamine -> 2 H+ + Pyridoxal phosphate + Phosphate + 3 H2O + L-Glutamate  (cytosol_0)
   Genes: TBepi3475_CDS_183 or TBepi3475_CDS_182

4. O-Phospho-4-hydroxy-L-threonine:2-oxoglutarate aminotransferase (rxn03445_c0), EC 2.6.1.52
   4-(Phosphonooxy)-threonine + 2-Oxoglutarate <-> 2-Oxo-3-hydroxy-4-phosphobutanoate + L-Glutamate  (cytosol_0)
   Genes: TBepi3475_CDS_159

5. D-erythrose 4-phosphate:NAD+ oxidoreductase (rxn01331_c0), EC 1.2.1.72
   D-Erythrose4-phosphate + H2O + NAD -> 2 H+ + NADH + 4-Phosphoerythronate  (cytosol_0)
   Genes: TBepi3475_CDS_148

6. Pyridoxine 5-phosphate:oxygen oxidoreductase (deaminating) (rxn00209_c0), EC 1.4.3.5
   O2 + Pyridoxine phosphate -> Pyridoxal phosphate + H2O2  (cytosol_0)
   Genes: TBepi3475_CDS_158

7. rxn05116 (rxn05116_c0)
   H+ + 2-Amino-3-oxo-4-phosphonooxybutyrate -> CO2 + 3-Amino-2-oxopropyl phosphate  (cytosol_0)
   Genes: unknown gene

Genes: TBepi3475_CDS_120, TBepi3475_CDS_158, TBepi3475_CDS_183, TBepi3475_CDS_182, TBepi3475_CDS_148, TBepi3475_CDS_159